# Cardiolipin Biosynthesis CL(18:1(9Z)/20:4(5Z,8Z,11Z,14Z)/18:1(9Z)/16:0) (SMP0215594)

Organism: Homo sapiens
Category: Metabolite Pathway / Metabolic

## Description
Cardiolipin (CL) is an important component of the inner mitochondrial membrane where it constitutes about 20% of the total lipid composition. It is essential for the optimal function of numerous enzymes that are involved in mitochondrial energy metabolism (Wikipedia). Cardiolipin biosynthesis occurs mainly in the mitochondria, but there also exists an alternative synthesis route for CDP-diacylglycerol that takes place in the endoplasmic reticulum. This second route may supplement this pathway. All membrane-localized enzymes are coloured dark green in the image. First, dihydroxyacetone phosphate (or glycerone phosphate) from glycolysis is used by the cytosolic enzyme glycerol-3-phosphate dehydrogenase [NAD(+)] to synthesize sn-glycerol 3-phosphate. Second, the mitochondrial outer membrane enzyme glycerol-3-phosphate acyltransferase esterifies an acyl-group to the sn-1 position of sn-glycerol 3-phosphate to form 1-acyl-sn-glycerol 3-phosphate (lysophosphatidic acid or LPA). Third, the enzyme 1-acyl-sn-glycerol-3-phosphate acyltransferase converts LPA into phosphatidic acid (PA or 1,2-diacyl-sn-glycerol 3-phosphate) by esterifying an acyl-group to the sn-2 position of the glycerol backbone. PA is then transferred to the inner mitochondrial membrane to continue cardiolipin synthesis. Fourth, magnesium-dependent phosphatidate cytidylyltransferase catalyzes the conversion of PA into CDP-diacylglycerol. Fifth, CDP-diacylglycerol--glycerol-3-phosphate 3-phosphatidyltransferase synthesizes phosphatidylglycerophosphate (PGP). Sixth, phosphatidylglycerophosphatase and protein-tyrosine phosphatase dephosphorylates PGP to form phosphatidylglycerol (PG). Last, cardiolipin synthase catalyzes the synthesis of cardiolipin by transferring a phosphatidyl group from a second CDP-diacylglycerol to PG. It requires a divalent metal cation cofactor.

## Reactions among these elements
1. Dihydroxyacetone phosphate + NADH => Glycerol 3-phosphate + NAD; catalyst: Glycerol-3-phosphate dehydrogenase [NAD(+)], cytoplasmic (GPD1)
2. Oleoyl-CoA + Glycerol 3-phosphate => Coenzyme A + LysoPA(18:1(9Z)/0:0); catalyst: Glycerol-3-phosphate acyltransferase (GPAM), glycerol-3-phosphate acyltransferase
3. LysoPA(18:1(9Z)/0:0) + Arachidonyl-CoA => PA(18:1(9Z)/20:4(5Z,8Z,11Z,14Z)) + Coenzyme A; catalyst: 1-Acyl-sn-glycerol-3-phosphate acyltransferase epsilon (AGPAT5)
4. Cytidine triphosphate + PA(18:1(9Z)/20:4(5Z,8Z,11Z,14Z)) => Pyrophosphate + CDP-DG(18:1(9Z)/20:4(5Z,8Z,11Z,14Z)); catalyst: Phosphatidate cytidylyltransferase 2 (CDS2)
5. CDP-DG(18:1(9Z)/20:4(5Z,8Z,11Z,14Z)) + Glycerol 3-phosphate => PGP(18:1(9Z)/20:4(5Z,8Z,11Z,14Z)) + Cytidine monophosphate; catalyst: CDP-diacylglycerol--glycerol-3-phosphate 3-phosphatidyltransferase, mitochondrial (PGS1)

## Proteins
Glycerol-3-phosphate dehydrogenase [NAD(+)], cytoplasmic (GPD1, P21695); 1-Acyl-sn-glycerol-3-phosphate acyltransferase epsilon (AGPAT5, Q9NUQ2); Phosphatidate cytidylyltransferase 2 (CDS2, O95674); CDP-diacylglycerol--glycerol-3-phosphate 3-phosphatidyltransferase, mitochondrial (PGS1, Q32NB8); Phosphatidylglycerophosphatase and protein-tyrosine phosphatase 1 (PTPMT1, Q8WUK0); Cardiolipin synthase (CRLS1, Q9UJA2); Glycerol-3-phosphate acyltransferase

## Genes in the diagram
GPAM

## Metabolites
Arachidonyl-CoA; CDP-DG(18:1(9Z)/16:0); CDP-DG(18:1(9Z)/20:4(5Z,8Z,11Z,14Z)); Coenzyme A; Cytidine monophosphate; Cytidine triphosphate; Dihydroxyacetone phosphate; Glycerol 3-phosphate; Hydrogen Ion; LysoPA(18:1(9Z)/0:0); NAD; NADH; Oleoyl-CoA; PA(18:1(9Z)/20:4(5Z,8Z,11Z,14Z)); PG(16:0/16:0); PGP(18:1(9Z)/20:4(5Z,8Z,11Z,14Z)); Phosphate; Pyrophosphate; Water

## References
PMID 16678169, PMID 21173190, PMID 22409430, PMID 16460752, PMID 24549054, PMID 7772607, PMID 14702039, PMID 17974005